Cardiolipin Biosynthesis CL(a-13:0/a-13:0/18:2(9Z,11Z)/a-25:0)[rac] (SMP0588769)

Organism: Rattus norvegicus
Category: Metabolite Pathway / Metabolic
Propagated by homology from SMP0356163

Summary:
Cardiolipin (CL) is an important component of the inner mitochondrial membrane where it constitutes about 20% of the total lipid composition. It is essential for the optimal function of numerous enzymes that are involved in mitochondrial energy metabolism (Wikipedia). Cardiolipin biosynthesis occurs mainly in the mitochondria, but there also exists an alternative synthesis route for CDP-diacylglycerol that takes place in the endoplasmic reticulum. This second route may supplement this pathway. All membrane-localized enzymes are coloured dark green in the image. First, dihydroxyacetone phosphate (or glycerone phosphate) from glycolysis is used by the cytosolic enzyme glycerol-3-phosphate dehydrogenase [NAD(+)] to synthesize sn-glycerol 3-phosphate. Second, the mitochondrial outer membrane enzyme glycerol-3-phosphate acyltransferase esterifies an acyl-group to the sn-1 position of sn-glycerol 3-phosphate to form 1-acyl-sn-glycerol 3-phosphate (lysophosphatidic acid or LPA). Third, the enzyme 1-acyl-sn-glycerol-3-phosphate acyltransferase converts LPA into phosphatidic acid (PA or 1,2-diacyl-sn-glycerol 3-phosphate) by esterifying an acyl-group to the sn-2 position of the glycerol backbone. PA is then transferred to the inner mitochondrial membrane to continue cardiolipin synthesis. Fourth, magnesium-dependent phosphatidate cytidylyltransferase catalyzes the conversion of PA into CDP-diacylglycerol. Fifth, CDP-diacylglycerol--glycerol-3-phosphate 3-phosphatidyltransferase synthesizes phosphatidylglycerophosphate (PGP). Sixth, phosphatidylglycerophosphatase and protein-tyrosine phosphatase dephosphorylates PGP to form phosphatidylglycerol (PG). Last, cardiolipin synthase catalyzes the synthesis of cardiolipin by transferring a phosphatidyl group from a second CDP-diacylglycerol to PG. It requires a divalent metal cation cofactor.

Reactions among these elements:
1. Dihydroxyacetone phosphate + NADH => Glycerol 3-phosphate + NAD; enzyme: Glycerol-3-phosphate dehydrogenase [NAD(+)], cytoplasmic
2. Anteisotridecanoyl-CoA + Glycerol 3-phosphate => Coenzyme A + LysoPA(a-13:0/0:0); enzyme: Glycerol-3-phosphate acyltransferase
3. LysoPA(a-13:0/0:0) + Anteisotridecanoyl-CoA => PA(a-13:0/a-13:0) + Coenzyme A; enzyme: 1-Acyl-sn-glycerol-3-phosphate acyltransferase epsilon
4. Cytidine triphosphate + PA(a-13:0/a-13:0) => Pyrophosphate + CDP-DG(a-13:0/a-13:0); enzyme: Phosphatidate cytidylyltransferase 2
5. CDP-DG(a-13:0/a-13:0) + Glycerol 3-phosphate => PGP(a-13:0/a-13:0) + Cytidine monophosphate; enzyme: CDP-diacylglycerol--glycerol-3-phosphate 3-phosphatidyltransferase, mitochondrial

Proteins:
Glycerol-3-phosphate dehydrogenase [NAD(+)], cytoplasmic (Gpd1, Q5I0F4); Phosphatidate cytidylyltransferase 2 (Cds2, Q91XU8); Phosphatidylglycerophosphatase and protein-tyrosine phosphatase 1 (Ptpmt1, P0C089); Glycerol-3-phosphate acyltransferase; 1-Acyl-sn-glycerol-3-phosphate acyltransferase epsilon; CDP-diacylglycerol--glycerol-3-phosphate 3-phosphatidyltransferase, mitochondrial; Cardiolipin synthase

Genes in the diagram:
Gpd1l, Gpat2, Agpat3, Pgs1, Crls1

Metabolites:
Anteisotridecanoyl-CoA; CDP-DG(18:2(9Z,11Z)/a-25:0); CDP-DG(a-13:0/a-13:0); Coenzyme A; Cytidine monophosphate; Cytidine triphosphate; Dihydroxyacetone phosphate; Glycerol 3-phosphate; Hydrogen Ion; LysoPA(a-13:0/0:0); NAD; NADH; PA(a-13:0/a-13:0); PG(16:0/16:0); PGP(a-13:0/a-13:0); Phosphate; Pyrophosphate; Water

References:
PMID 15057822, PMID 22673903, PMID 15489334, PMID 15632090